De Novo Triacylglycerol Biosynthesis TG(22:1(13Z)/18:2(9Z,12Z)/22:6(4Z,7Z,10Z,13Z,16Z,19Z)) (SMP0023622, PW024497)

Organism: Homo sapiens
Category: Metabolic

Description:
A triglyceride (TG, triacylglycerol, TAG, or triacylglyceride) is an ester derived from glycerol and three fatty acids. Triglycerides are the main constituents of body fat in humans and other animals, as well as vegetable fat. They are also present in the blood to enable the bidirectional transference of adipose fat and blood glucose from the liver, and are a major component of human skin oils. (Wikipedia) De novo biosynthesis of triglycerides is also known as the phosphatidic acid pathway, and it is mainly associated with the liver and adipose tissue. All membrane-localized enzymes are coloured dark green in the image. First, dihydroxyacetone phosphate (or glycerone phosphate) from glycolysis is used by the cytosolic enzyme glycerol-3-phosphate dehydrogenase [NAD(+)] to synthesize sn-glycerol 3-phosphate. Second, the mitochondrial outer membrane enzyme glycerol-3-phosphate acyltransferase esterifies an acyl-group to the sn-1 position of sn-glycerol 3-phosphate to form 1-acyl-sn-glycerol 3-phosphate (lysophosphatidic acid or LPA). The next three steps are localized to the endoplasmic reticulum membrane. The enzyme 1-acyl-sn-glycerol-3-phosphate acyltransferase converts LPA into phosphatidic acid (1,2-diacyl-sn-glycerol 3-phosphate) by esterifying an acyl-group to the sn-2 position of the glycerol backbone. Next, magnesium-dependent phosphatidate phosphatase catalyzes the conversion of phosphatidic acid into diacylglycerol. Last, the enzyme diacylglycerol O-acyltransferase synthesizes triacylglycerol from diacylglycerol and a fatty acyl-CoA.

Reactions:
1. NADH + Dihydroxyacetone phosphate + Hydrogen Ion => NAD + Glycerol 3-phosphate; catalysed by Glycerol-3-phosphate dehydrogenase [NAD(+)], cytoplasmic (GPD1)
2. Glycerol 3-phosphate + Erucoyl-CoA => Coenzyme A + LPA(22:1(13Z)/0:0); catalysed by Glycerol-3-phosphate acyltransferase 1, mitochondrial (GPAM)
3. Linoleoyl-CoA + LPA(22:1(13Z)/0:0) => Coenzyme A + PA(22:1(13Z)/18:2(9Z,12Z)); catalysed by 1-acyl-sn-glycerol-3-phosphate acyltransferase alpha (AGPAT1)
4. Water + PA(22:1(13Z)/18:2(9Z,12Z)) => DG(22:1(13Z)/18:2(9Z,12Z)/0:0) + Phosphate; catalysed by Phosphatidate phosphatase LPIN1 (LPIN1)
5. DG(22:1(13Z)/18:2(9Z,12Z)/0:0) + Docosahexaenoyl-CoA => Coenzyme A + TG(22:1(13Z)/18:2(9Z,12Z)/22:6(4Z,7Z,10Z,13Z,16Z,19Z)); catalysed by Diacylglycerol O-acyltransferase 1 (DGAT1)

Linked pathways:
Glycolysis via Dihydroxyacetone phosphate

Proteins:
Glycerol-3-phosphate acyltransferase 1, mitochondrial (GPAM, Q9HCL2); Glycerol-3-phosphate dehydrogenase [NAD(+)], cytoplasmic (GPD1, P21695); 1-acyl-sn-glycerol-3-phosphate acyltransferase alpha (AGPAT1, Q99943); Diacylglycerol O-acyltransferase 1 (DGAT1, O75907); Phosphatidate phosphatase LPIN1 (LPIN1, Q14693)

Metabolites:
Coenzyme A; DG(22:1(13Z)/18:2(9Z,12Z)/0:0); Dihydroxyacetone phosphate; Docosahexaenoyl-CoA; Erucoyl-CoA; Glycerol 3-phosphate; Hydrogen Ion; LPA(22:1(13Z)/0:0); Linoleoyl-CoA; NAD; NADH; PA(22:1(13Z)/18:2(9Z,12Z)); Phosphate; TG(22:1(13Z)/18:2(9Z,12Z)/22:6(4Z,7Z,10Z,13Z,16Z,19Z)); Water

References:
PMID 18238778, PMID 21873652, PMID 16214399, PMID 8944226, PMID 24549054, PMID 7772607, PMID 14702039, PMID 17974005